One subsystem of Path2Models BMID000000141229, a genome-scale metabolic model of Xylella fastidiosa (strain M12): 2 reactions and 1 gene.
The model assigns no subsystems; reactions are grouped by the KEGG pathway of their KEGG reaction, so a group may be only a fragment of its pathway. Arrows are two-way because the pipeline did not curate directions.

1. R05247, EC 1.13.11.-, 1.14.12.-
   H(+) + NADH(2-) + dioxygen + p-cumate <-> cis-5,6-dihydroxy-4-isopropylcyclohexa-1,3-dienecarboxylate + NAD(+)  (intracellular)
   Genes: Xfasm12_0814

2. acetaldehyde:NAD+ oxidoreductase (CoA-acetylating), EC 1.2.1.10
   H(+) + NADH(2-) + acetyl-CoA(4-) <-> CoA + acetaldehyde + NAD(+)  (intracellular)

Subsystem: Xylene degradation